Nitrogen metabolism in an organism or community that the file does not name
Subsystem of allOutput (diCenzo-GC/S_meliloti_pSymA_swapping), a genome-scale metabolic model of an organism or community that the file does not name. It holds 7 reactions and 16 genes.
The model file names no subsystems; reactions are grouped by the subsystem or pathway that their identifiers have in BiGG, VMH, KEGG or MetaCyc, so a group may be only a fragment of its pathway.

- H+ + H2CO3 ⇌ H2O + CO2 in the cytosol. Carbonic acid hydro-lyase (EC 4.2.1.1), encoded by (smc04083) or ((smc04083)).
- NADH + 2 H+ + 2 NO ⇌ NAD + H2O + Nitrous oxide in the cytosol. Nitrous-oxide:(acceptor) oxidoreductase (NO-forming) (EC 1.7.1.14), encoded by Annotated_BL225C.CDS.11704 or Annotated_BL225C.CDS.11703.
- 2 H+ + Carbamate ⇌ CO2 + NH3 in the cytosol. carbamate hydro-lyase (EC 3.5.1.110, 4.2.1.104), spontaneous (no gene).
- H2O + NO + Oxidized azurin ⇌ 2 H+ + Nitrite + Reduced azurin in the cytosol. Reduced azurin:oxygen oxidoreductase (EC 1.7.2.1), encoded by Annotated_BL225C.CDS.11690.
- 3 NADH + 5 H+ + Nitrite → 3 NAD + 2 H2O + NH3 in the cytosol. ammonium-hydroxide:NADP+ oxidoreductase (EC 1.6.6.-, 1.7.1.15, 1.7.1.4), encoded by smb20986 and smb20985 and smb20984.
- 3 NADPH + 5 H+ + Nitrite → 3 NADP + 2 H2O + NH3 in the cytosol. ammonium-hydroxide:NAD(P)+ oxidoreductase (EC 1.7.1.4), encoded by smb20985 or smb20984.
- 16 H2O + 16 ATP + 8 Reducedferredoxin + N2 → 6 H+ + 16 Phosphate + 16 ADP + 8 Oxidizedferredoxin + H2 + 2 cpdFixed in the cytosol. nitrogenase (EC 1.18.6.1), encoded by Annotated_BL225C.CDS.11540 and Annotated_BL225C.CDS.11541 and Annotated_BL225C.CDS.11542 and Annotated_BL225C.CDS.11538 and Annotated_BL225C.CDS.11537 and Annotated_BL225C.CDS.11670 and Annotated_BL225C.CDS.11669 and Annotated_BL225C.CDS.11533 and Annotated_BL225C.CDS.11575.

Genes: smc04083, smb20986, smb20985, smb20984, Annotated_BL225C.CDS.11704, Annotated_BL225C.CDS.11703, Annotated_BL225C.CDS.11690, Annotated_BL225C.CDS.11540, Annotated_BL225C.CDS.11541, Annotated_BL225C.CDS.11542, Annotated_BL225C.CDS.11538, Annotated_BL225C.CDS.11537, Annotated_BL225C.CDS.11670, Annotated_BL225C.CDS.11669, Annotated_BL225C.CDS.11533, Annotated_BL225C.CDS.11575